formaldehyde oxidation I in an organism or community that the file does not name
Subsystem of HS (PaulineGHG/aucomana), a genome-scale metabolic model of an organism or community that the file does not name. It holds 4 reactions and 6 genes.

- D-glucopyranose 6-phosphate + NADP+ → 6-phospho D-glucono-1,5-lactone + NADPH + H+ in the cytosol. glucose-6-phosphate 1-dehydrogenase, encoded by CP000802_1_1938.
- 6-phospho D-glucono-1,5-lactone + H2O → H+ + D-gluconate 6-phosphate in the cytosol. 6-phosphogluconolactonase, encoded by (CP000802_1_0818) or (CP000802_1_3932).
- D-glucopyranose 6-phosphate ⇌ β-D-fructofuranose 6-phosphate in the cytosol. glucose-6-phosphate isomerase, encoded by CP000802_1_4264.
- hexulose 6-phosphate ⇌ D-ribulose 5-phosphate + formaldehyde in the cytosol. D-arabino-3-Hexulose 6-phosphate formaldehyde-lyase, encoded by (CP000802_1_4439) or (CP000802_1_3788).